Valine, leucine and isoleucine biosynthesis - Synechocystis sp. PCC 6714
KEGG pathway syj00290
Organism: Synechocystis sp. PCC 6714 (Prokaryotes > Bacteria > Cyanobacteriota > Synechocystis)
Derived from the reference map by orthology, which does not show that the pathway is active here.
Class: Metabolism > Amino acid metabolism

## Valine/isoleucine biosynthesis, pyruvate => valine / 2-oxobutanoate => isoleucine (module M00019, complete in this genome)
1) Pyruvate => (S)-2-Acetolactate. (S)-2-Acetolactate + CO2 <=> 2 Pyruvate (R00226, EC 2.2.1.6). Catalysed by acetolactate synthase I/II/III large subunit: ilvB (D082_00590), ilvG (D082_32660); acetolactate synthase I/III small subunit: ilvN (D082_07620).
2) (S)-2-Acetolactate <=> 3-Hydroxy-3-methyl-2-oxobutanoic acid (R05071, EC 1.1.1.86). Catalysed by ketol-acid reductoisomerase: ilvC (D082_11540).
3) 3-Hydroxy-3-methyl-2-oxobutanoic acid <=> (R)-2,3-Dihydroxy-3-methylbutanoate. (R)-2,3-Dihydroxy-3-methylbutanoate + NADP+ <=> 3-Hydroxy-3-methyl-2-oxobutanoic acid + NADPH + H+ (R04440, EC 1.1.1.86). Catalysed by ketol-acid reductoisomerase: ilvC.
Alternative to steps 2-3: (S)-2-Acetolactate => (R)-2,3-Dihydroxy-3-methylbutanoate. (R)-2,3-Dihydroxy-3-methylbutanoate + NADP+ <=> (S)-2-Acetolactate + NADPH + H+ (R04439, EC 1.1.1.86). Catalysed by ketol-acid reductoisomerase: ilvC.
4) (R)-2,3-Dihydroxy-3-methylbutanoate => 3-Methyl-2-oxobutanoic acid. (R)-2,3-Dihydroxy-3-methylbutanoate <=> 3-Methyl-2-oxobutanoic acid + H2O (R04441, EC 4.2.1.9). Catalysed by dihydroxy-acid dehydratase: ilvD (D082_28900).
5) 3-Methyl-2-oxobutanoic acid => L-Valine. L-Valine + 2-Oxoglutarate <=> 3-Methyl-2-oxobutanoic acid + L-Glutamate (R01214, EC 2.6.1.42). Catalysed by branched-chain amino acid aminotransferase: ilvE (D082_07440).
6) New starting compound: 2-Oxobutanoate => (S)-2-Aceto-2-hydroxybutanoate. Pyruvate + 2-Oxobutanoate <=> (S)-2-Aceto-2-hydroxybutanoate + CO2 (R08648, EC 2.2.1.6). Catalysed by acetolactate synthase I/II/III large subunit: ilvB, ilvG; acetolactate synthase I/III small subunit: ilvN.
7) (S)-2-Aceto-2-hydroxybutanoate <=> (R)-3-Hydroxy-3-methyl-2-oxopentanoate (R05069, EC 1.1.1.86). Catalysed by ketol-acid reductoisomerase: ilvC.
8) (R)-3-Hydroxy-3-methyl-2-oxopentanoate <=> (R)-2,3-Dihydroxy-3-methylpentanoate. (R)-2,3-Dihydroxy-3-methylpentanoate + NADP+ <=> (R)-3-Hydroxy-3-methyl-2-oxopentanoate + NADPH + H+ (R05068, EC 1.1.1.86). Catalysed by ketol-acid reductoisomerase: ilvC.
9) (R)-2,3-Dihydroxy-3-methylpentanoate => (S)-3-Methyl-2-oxopentanoic acid. (R)-2,3-Dihydroxy-3-methylpentanoate <=> (S)-3-Methyl-2-oxopentanoic acid + H2O (R05070, EC 4.2.1.9). Catalysed by dihydroxy-acid dehydratase: ilvD.
10) (S)-3-Methyl-2-oxopentanoic acid => L-Isoleucine. L-Isoleucine + 2-Oxoglutarate <=> (S)-3-Methyl-2-oxopentanoic acid + L-Glutamate (R02199, EC 2.6.1.42). Catalysed by branched-chain amino acid aminotransferase: ilvE.

## Leucine biosynthesis, 2-oxoisovalerate => 2-oxoisocaproate (module M00432, complete in this genome)
1) 3-Methyl-2-oxobutanoic acid + Acetyl-CoA => alpha-Isopropylmalate. alpha-Isopropylmalate + CoA <=> Acetyl-CoA + 3-Methyl-2-oxobutanoic acid + H2O (R01213, EC 2.3.3.13). Catalysed by 2-isopropylmalate synthase: leuA (D082_08590), leuA (D082_09180).
2) alpha-Isopropylmalate <=> (2R,3S)-3-Isopropylmalate. alpha-Isopropylmalate <=> 2-Isopropylmaleate + H2O (R03968, EC 4.2.1.33). Catalysed by 3-isopropylmalate/(R)-2-methylmalate dehydratase large subunit: leuC (D082_10860); 3-isopropylmalate/(R)-2-methylmalate dehydratase small subunit: leuD (D082_14940). Then: (2R,3S)-3-Isopropylmalate <=> 2-Isopropylmaleate + H2O (R04001, EC 4.2.1.33). Catalysed by 3-isopropylmalate/(R)-2-methylmalate dehydratase large subunit: leuC; 3-isopropylmalate/(R)-2-methylmalate dehydratase small subunit: leuD.
3) (2R,3S)-3-Isopropylmalate => 4-Methyl-2-oxopentanoate. (2R,3S)-3-Isopropylmalate + NAD+ <=> (2S)-2-Isopropyl-3-oxosuccinate + NADH + H+ (R04426, EC 1.1.1.85). Catalysed by 3-isopropylmalate dehydrogenase: leuB (D082_13910). Then: 4-Methyl-2-oxopentanoate + CO2 <=> (2S)-2-Isopropyl-3-oxosuccinate (R01652). Non-enzymatic.

## Isoleucine biosynthesis, pyruvate => 2-oxobutanoate (module M00535, partly present)
1) Pyruvate => (R)-2-Methylmalate. Reaction R07399. No gene is listed for this step.
2) (R)-2-Methylmalate => 2-Methylmaleate. (R)-2-Methylmalate <=> 2-Methylmaleate + H2O (R03896, EC 4.2.1.35). Catalysed by 3-isopropylmalate/(R)-2-methylmalate dehydratase large subunit: leuC; 3-isopropylmalate/(R)-2-methylmalate dehydratase small subunit: leuD.
3) 2-Methylmaleate => D-erythro-3-Methylmalate. 2-Methylmaleate + H2O <=> D-erythro-3-Methylmalate (R03898, EC 4.2.1.35). Catalysed by 3-isopropylmalate/(R)-2-methylmalate dehydratase large subunit: leuC; 3-isopropylmalate/(R)-2-methylmalate dehydratase small subunit: leuD.
4) D-erythro-3-Methylmalate => 2-Oxobutanoate. 2-Oxobutanoate + CO2 + NADH + H+ <=> D-erythro-3-Methylmalate + NAD+ (R00994, EC 1.1.1.85). Catalysed by 3-isopropylmalate dehydrogenase: leuB.

## Further reactions
L-Threonine => 2-Oxobutanoate. L-Threonine <=> 2-Oxobutanoate + Ammonia (R00996, EC 4.3.1.19). Catalysed by threonine dehydratase: ilvA (D082_00890).
L-Leucine <=> 4-Methyl-2-oxopentanoate. L-Leucine + 2-Oxoglutarate <=> 4-Methyl-2-oxopentanoate + L-Glutamate (R01090, EC 2.6.1.42). Catalysed by branched-chain amino acid aminotransferase: ilvE.

## Modules complete in this genome
Valine/isoleucine biosynthesis, pyruvate => valine / 2-oxobutanoate => isoleucine (M00019)
Isoleucine biosynthesis, threonine => 2-oxobutanoate => isoleucine (M00570)
Leucine biosynthesis, 2-oxoisovalerate => 2-oxoisocaproate (M00432)
